One subsystem of AGORA 1.03 Oxalobacter formigenes OXCC13, a genome-scale metabolic model of Oxalobacter formigenes OXCC13: 5 reactions and 6 genes.

1. Glutamine-Fructose-6-Phosphate Transaminase, EC 2.6.1.16
   D-Fructose 6-phosphate + L-glutamine => D-Glucosamine 6-phosphate + L-glutamate(1-)  (cytosol)
   Genes: 556269.4.peg.894

2. UDP-N-Acetylglucosamine Diphosphorylase, EC 2.7.7.23
   N-Acetyl-D-glucosamine 1-phosphate + H+ + UTP => Diphosphate + UDP-N-acetyl-alpha-D-glucosamine(2-)  (cytosol)
   Genes: 556269.4.peg.852

3. UDP-N-Acetylglucosamine 4-Epimerase, EC 5.1.3.2, 5.1.3.7
   UDP-N-acetyl-alpha-D-glucosamine(2-) <=> UDP-N-acetyl-D-galactosamine(2-)  (cytosol)
   Genes: 556269.4.peg.139 or 556269.4.peg.601

4. UDP-N-acetylglucosamine acyltransferase, EC 2.3.1.129
   (R)-3-Hydroxytetradecanoyl-[acyl-carrier protein] + UDP-N-acetyl-alpha-D-glucosamine(2-) <=> acyl carrier protein + UDP-3-O-(3-hydroxytetradecanoyl)-N-acetylglucosamine  (cytosol)
   Genes: 556269.4.peg.1454

5. UDP-N-acetylglucosamine 1-carboxyvinyltransferase (EC 2.5.1.7)
   Phosphoenolpyruvate + UDP-N-acetyl-alpha-D-glucosamine(2-) <=> phosphate + UDP-N-acetyl-3-O-(1-carboxyvinyl)-D-glucosamine  (cytosol)
   Genes: 556269.4.peg.1048

Subsystem: Aminosugar metabolism